One subsystem of 626932.0 (lanl/friendlyNets), a genome-scale metabolic model of Alistipes indistinctus: 13 reactions and 12 genes.
The model file names no subsystems; reactions are grouped by the subsystem or pathway that their identifiers have in BiGG, VMH, KEGG or MetaCyc, so a group may be only a fragment of its pathway.

- D-Ribose + ATP -> ADP + H+ + ribose-5-phosphate in the cytosol. ATP:D-ribose 5-phosphotransferase (EC 2.7.1.15), encoded by BCG53948.1.
- ribose-5-phosphate <-> D-Ribulose5-phosphate in the cytosol. D-ribose-5-phosphate aldose-ketose-isomerase (EC 5.3.1.6), encoded by BCG53319.1.
- D-Ribulose5-phosphate <-> D-Xylulose5-phosphate in the cytosol. D-Ribulose-5-phosphate 3-epimerase (EC 5.1.3.1), encoded by BCG54561.1.
- Glyceraldehyde3-phosphate + Sedoheptulose7-phosphate <-> ribose-5-phosphate + D-Xylulose5-phosphate in the cytosol. Sedoheptulose-7-phosphate:D-glyceraldehyde-3-phosphate glycolaldehyde transferase (EC 2.2.1.1), encoded by BCG53200.1.
- ATP + ribose-5-phosphate <-> AMP + H+ + PRPP in the cytosol. ATP:D-ribose-5-phosphate diphosphotransferase (EC 2.7.6.1), encoded by BCG53388.1.
- ATP + 2-keto-3-deoxygluconate -> ADP + H+ + 2-Keto-3-deoxy-6-phosphogluconate in the cytosol. ATP:2-dehydro-3-deoxy-D-gluconate 6-phosphotransferase (EC 2.7.1.178, 2.7.1.45), encoded by BCG54026.1.
- 2-Keto-3-deoxy-6-phosphogluconate <-> Pyruvate + Glyceraldehyde3-phosphate in the cytosol. 2-dehydro-3-deoxy-D-gluconate-6-phosphate D-glyceraldehyde-3-phosphate-lyase (EC 4.1.2.-, 4.1.2.14), encoded by BCG54027.1.
- Glyceraldehyde3-phosphate + Sedoheptulose7-phosphate <-> D-fructose-6-phosphate + D-Erythrose4-phosphate in the cytosol. sedoheptulose-7-phosphate:D-glyceraldehyde-3-phosphate glyceronetransferase (EC 2.2.1.2), encoded by BCG55089.1.
- deoxyribose-5-phosphate <-> Acetaldehyde + Glyceraldehyde3-phosphate in the cytosol. 2-deoxy-D-ribose-5-phosphate acetaldehyde-lyase (D-glyceraldehyde-3-phosphate-forming) (EC 4.1.2.4), encoded by BCG53655.1.
- 6-phospho-D-glucono-1-5-lactone + H2O -> H+ + 6-Phospho-D-gluconate in the cytosol. 6-Phospho-D-glucono-1,5-lactone lactonohydrolase (EC 3.1.1.31), encoded by BCG55018.1.
- NADP + 6-Phospho-D-gluconate -> NADPH + CO2 + D-Ribulose5-phosphate in the cytosol. 6-Phospho-D-gluconate:NADP+ 2-oxidoreductase (decarboxylating) (EC 1.1.1.351, 1.1.1.44), encoded by BCG55020.1.
- ADP + H+ + deoxyribose-5-phosphate <-> Thyminose + ATP in the cytosol. Deoxyribokinase (EC 2.7.1.15), encoded by BCG53948.1.
- Gluconolactone + H2O -> GLCN + H+ in the cytosol. D-Glucono-1,5-lactone lactonohydrolase (EC 3.1.1.17), encoded by BCG53256.1.

Subsystem: Pentose phosphate pathway